A KEGG organism pathway
Organism: Enterobacter hormaechei subsp. xiangfangensis 34399 (Prokaryotes > Bacteria > Enterobacteria > Enterobacter)
Genes are placed on KEGG's reference pathway by orthology. The organism may not use every step.

Genes:
* LI66_19295: membrane protein [K12340]
* LI66_07255: general secretion pathway protein GspD [K02453]
* LI66_07250: general secretion pathway protein GspC [K02452]
* LI66_07265: type II secretion protein F [K02455]
* LI66_07270: general secretion pathway protein GspG [K02456]
* LI66_07275: general secretion pathway protein GspH [K02457]
* LI66_07280: general secretion pathway protein GspI [K02458]
* LI66_07285: general secretion pathway protein GspJ [K02459]
* LI66_07290: general secretion pathway protein GspK [K02460]
* LI66_07295: general secretion pathway protein GspL [K02461]
* LI66_07300: general secretion pathway protein GspM [K02462]
* LI66_07260: general secretion pathway protein GspE [K02454; EC 7.4.2.8]
* LI66_07305: general secretion pathway protein GspO [K02464; EC 3.4.23.43, 2.1.1.-]
* secD (LI66_04720): preprotein translocase subunit SecD [K03072]
* LI66_04725: preprotein translocase subunit SecF [K03074]
* secE (LI66_01240): preprotein translocase subunit SecE [K03073]
* secG (LI66_19930): preprotein translocase subunit SecG [K03075]
* secY (LI66_20555): preprotein translocase subunit SecY [K03076]
* yajC (LI66_04715): preprotein translocase subunit YajC [K03210]
* LI66_22855: membrane protein insertase [K03217]
* secA (LI66_03720): preprotein translocase subunit SecA [K03070; EC 7.4.2.8]
* LI66_03715: SecA regulator SecM [K13301]
* LI66_21255: cell division protein FtsY [K03110]
* LI66_00780: preprotein translocase subunit SecB [K03071]
* LI66_16845: signal recognition particle [K03106; EC 3.6.5.4]
* LI66_01055: preprotein translocase subunit TatA [K03116]
* LI66_01060: preprotein translocase [K03117]
* LI66_01065: twin-arginine protein translocation system subunit TatC [K03118]
* tatE (LI66_05910): preprotein translocase subunit SecE [K03425]
* LI66_11850: type IV secretion protein Rhs [K11904]
* LI66_11920: type IV secretion protein Rhs [K11904]
* LI66_12735: type IV secretion protein Rhs [K11904]
* LI66_12770: type IV secretion protein Rhs [K11904]
* LI66_19660: type IV secretion protein Rhs [K11904]
* LI66_11930: Hcp family T6SS protein CtsH1 [K11903]
* LI66_12850: hypothetical protein [K11903]
* LI66_09485: type VI secretion protein [K11906]
* LI66_11825: type VI secretion protein [K11906]
* LI66_11855: type VI secretion protein [K11906]
* LI66_12905: Type VI secretion lipoprotein/VasD [K11906]
* LI66_11890: type VI secretion protein VasK [K11891]
* LI66_12890: type VI secretion system protein ImpL [K11891]
* LI66_11940: membrane protein [K11892]
* LI66_12895: hypothetical protein [K11892]
* LI66_11925: ATPase [K11907]
* LI66_12795: molecular chaperone [K11907]

This pathway is Bacterial secretion system - Enterobacter hormaechei subsp. xiangfangensis 34399.
KEGG pathway eclx03070
Class: Environmental Information Processing > Membrane transport
